# Pentose phosphate pathway - Psychrobacter sp. PAMC27889
KEGG pathway psyp00030
Organism: Psychrobacter sp. PAMC27889 (Prokaryotes > Bacteria > other Gammaproteobacteria > Psychrobacter)
Derived from the reference map by orthology, which does not show that the pathway is active here.
Class: Metabolism > Carbohydrate metabolism

The pentose phosphate pathway is a process of glucose turnover that produces NADPH as reducing equivalents and pentoses as essential parts of nucleotides. There are two different phases in the pathway. One is irreversible oxidative phase in which glucose-6P is converted to ribulose-5P by oxidative decarboxylation, and NADPH is generated. The other is reversible non-oxidative phase in which phosphorylated sugars are interconverted to generate xylulose-5P, ribulose-5P, and ribose-5P. Phosphoribosyl pyrophosphate (PRPP) formed from ribose-5P is an activated compound used in the biosynthesis of histidine and purine/pyrimidine nucleotides. This pathway map also shows the Entner-Doudoroff pathway where 6-P-gluconate is dehydrated and then cleaved into pyruvate and glyceraldehyde-3P.

Pentose phosphate pathway, non-oxidative phase, fructose-6P => ribose-5P (module M00007, complete in this genome):
1. D-Fructose 6-phosphate + D-Glyceraldehyde 3-phosphate <=> D-Erythrose 4-phosphate + D-Xylulose 5-phosphate (R01067, EC 2.2.1.1). Catalysed by transketolase: tkt (E5677_03070).
2. D-Erythrose 4-phosphate + D-Fructose 6-phosphate <=> Sedoheptulose 7-phosphate + D-Glyceraldehyde 3-phosphate. Sedoheptulose 7-phosphate + D-Glyceraldehyde 3-phosphate <=> D-Erythrose 4-phosphate + D-Fructose 6-phosphate (R08575, EC 2.2.1.2). Catalysed by transaldolase: E5677_07545.
3. Sedoheptulose 7-phosphate + D-Glyceraldehyde 3-phosphate <=> D-Ribose 5-phosphate + D-Xylulose 5-phosphate (R01641, EC 2.2.1.1). Catalysed by transketolase: tkt.
4. D-Xylulose 5-phosphate <=> D-Ribulose 5-phosphate. D-Ribulose 5-phosphate <=> D-Xylulose 5-phosphate (R01529, EC 5.1.3.1). Catalysed by ribulose-phosphate 3-epimerase: E5677_02325.
5. D-Ribulose 5-phosphate <=> D-Ribose 5-phosphate. D-Ribose 5-phosphate <=> D-Ribulose 5-phosphate (R01056, EC 5.3.1.6). Catalysed by ribose 5-phosphate isomerase A: rpiA (E5677_06035).

Pentose phosphate pathway (Pentose phosphate cycle) (module M00004, partly present):
1. beta-D-Glucose 6-phosphate => D-Glucono-1,5-lactone 6-phosphate. Reaction R02736 or R10907. No gene is listed for this step.
2. D-Glucono-1,5-lactone 6-phosphate => 6-Phospho-D-gluconate. Reaction R02035. No gene is listed for this step.
3. 6-Phospho-D-gluconate => D-Ribulose 5-phosphate. Reaction R01528 or R10221. No gene is listed for this step.
4. D-Ribulose 5-phosphate <=> D-Xylulose 5-phosphate. Reaction R01529 (E5677_02325), as in step 4 of module M00007.
5. From the product of step 3: D-Ribulose 5-phosphate <=> D-Ribose 5-phosphate. Reaction R01056 (rpiA), as in step 5 of module M00007.
6. D-Ribose 5-phosphate + D-Xylulose 5-phosphate <=> Sedoheptulose 7-phosphate + D-Glyceraldehyde 3-phosphate. Reaction R01641 (tkt), as in step 3 of module M00007.
7. Sedoheptulose 7-phosphate + D-Glyceraldehyde 3-phosphate <=> D-Erythrose 4-phosphate + D-Fructose 6-phosphate. Reaction R08575 (E5677_07545), as in step 2 of module M00007.
8. D-Erythrose 4-phosphate + D-Xylulose 5-phosphate <=> D-Fructose 6-phosphate + D-Glyceraldehyde 3-phosphate. Reaction R01067 (tkt), as in step 1 of module M00007.
9. D-Fructose 6-phosphate <=> alpha-D-Glucose 6-phosphate. alpha-D-Glucose 6-phosphate <=> D-Fructose 6-phosphate (R13199, EC 5.3.1.9). Catalysed by glucose-6-phosphate isomerase: E5677_12755.
10. alpha-D-Glucose 6-phosphate <=> beta-D-Glucose 6-phosphate (R02739, EC 5.3.1.9). Catalysed by glucose-6-phosphate isomerase: E5677_12755.

Further reactions:
- D-Fructose 1,6-bisphosphate <=> D-Glyceraldehyde 3-phosphate. D-Fructose 1,6-bisphosphate <=> Glycerone phosphate + D-Glyceraldehyde 3-phosphate (R01068, EC 4.1.2.13). Catalysed by fructose-bisphosphate aldolase, class I: E5677_12955; fructose-bisphosphate aldolase, class II: E5677_03875.
- D-Ribose 5-phosphate <=> 5-Phospho-alpha-D-ribose 1-diphosphate. ATP + D-Ribose 5-phosphate <=> AMP + 5-Phospho-alpha-D-ribose 1-diphosphate (R01049, EC 2.7.6.1). Catalysed by ribose-phosphate pyrophosphokinase: E5677_12395.
- D-Fructose 1,6-bisphosphate => D-Fructose 6-phosphate. D-Fructose 1,6-bisphosphate + H2O <=> D-Fructose 6-phosphate + Orthophosphate (R00762, EC 3.1.3.11). Catalysed by fructose-1,6-bisphosphatase I: E5677_10335.
- alpha-D-Glucose 6-phosphate <=> beta-D-Fructose 6-phosphate (R02740, EC 5.3.1.9). Catalysed by glucose-6-phosphate isomerase: E5677_12755.
- alpha-D-Ribose 1-phosphate <=> D-Ribose 5-phosphate (R01057, EC 5.4.2.2). Catalysed by phosphomannomutase / phosphoglucomutase: E5677_10030.
- D-Glucose => D-Glucono-1,5-lactone. D-Glucose + Ubiquinone <=> D-Glucono-1,5-lactone + Ubiquinol (R06620, EC 1.1.5.2). Catalysed by quinoprotein glucose dehydrogenase: E5677_07830.

Compounds on the reference map, across all species:
Pyruvate; D-Glucose; D-Fructose 6-phosphate; D-Ribose 5-phosphate; D-Glyceraldehyde 3-phosphate; 5-Phospho-alpha-D-ribose 1-diphosphate; D-Ribose; 3-Phospho-D-glycerate; D-Glucono-1,5-lactone; D-Ribulose 5-phosphate; 2-Dehydro-3-deoxy-D-gluconate; beta-D-Glucose; D-Xylulose 5-phosphate; D-Gluconic acid; D-Glycerate; D-Erythrose 4-phosphate; 6-Phospho-D-gluconate; D-Fructose 1,6-bisphosphate; D-Glyceraldehyde; alpha-D-Ribose 1-phosphate; 2-Phospho-D-glycerate; alpha-D-Glucose 6-phosphate; 2-Deoxy-D-ribose 1-phosphate; 2-Deoxy-D-ribose 5-phosphate; D-Ribose 1,5-bisphosphate; beta-D-Glucose 6-phosphate; D-Ribulose 1,5-bisphosphate; 6-Phospho-2-dehydro-D-gluconate; D-Glucono-1,5-lactone 6-phosphate; Deoxyribose; Sedoheptulose; 2-Amino-2-deoxy-D-gluconate; 2-Dehydro-3-deoxy-6-phospho-D-gluconate; Sedoheptulose 7-phosphate; D-arabino-Hex-3-ulose 6-phosphate; 2-Keto-D-gluconic acid; D-Glucosaminate-6-phosphate

Modules complete in this genome:
- PRPP biosynthesis, ribose-5P => PRPP (M00005)
- Pentose phosphate pathway, non-oxidative phase, fructose-6P => ribose-5P (M00007)

Related pathways:
- Glycolysis / Gluconeogenesis; Pentose and glucuronate interconversions; Galactose metabolism; Purine metabolism; Pyrimidine metabolism; Histidine metabolism; Glyoxylate and dicarboxylate metabolism; Vitamin B6 metabolism
